Folate metabolism in Homo sapiens
Subsystem of blankName (saracardoso/Metabolic_Models), a genome-scale metabolic model of Homo sapiens. It holds 62 reactions and 18 genes.

1. MAR03925, EC 1.5.1.34
   dihydrobiopterin + H+ + NADH <-> NAD+ + tetrahydrobiopterin  (cytosol)
   Genes: QDPR
   Evidence: PMID 7317032

2. MAR04654, EC 1.5.1.3
   folate + NADH <-> dihydrofolate + NAD+  (cytosol)
   Genes: DHFR2 or DHFR
   Evidence: PMID 15153070, 1631094, 6882460

3. MAR04332, EC 1.5.1.3
   dihydrofolate + H+ + NADH <-> NAD+ + THF  (cytosol)
   Genes: DHFR2 or DHFR
   Evidence: PMID 15153070, 1631094, 6882460

4. MAR03972
   formaldehyde + THF -> 5,10-methylene-THF + H2O  (cytosol) Closed in the default model.

5. MAR04442, EC 1.5.1.5
   5,10-methenyl-THF + NADPH <-> 5,10-methylene-THF + NADP+  (cytosol)
   Genes: MTHFD1
   Evidence: PMID 12937168, 14597174, 15033905, 16171773, 23838, 3053686, 8218174

6. MAR04446, EC 1.5.1.20
   5,10-methylene-THF + 2 H+ + NADPH -> 5-methyl-THF + NADP+  (cytosol)
   Genes: MTHFR
   Evidence: PMID 7920641 Closed in the default model.

7. MAR04448, EC 1.5.1.20
   5,10-methylene-THF + 2 H+ + NADH -> 5-methyl-THF + NAD+  (cytosol)
   Genes: MTHFR
   Evidence: PMID 1119805, 2383427 Closed in the default model.

8. MAR08144, EC 1.5.1.5
   5,10-methenyl-THF + NADH <-> 5,10-methylene-THF + NAD+  (cytosol)
   Genes: MTHFD1

9. MAR04333, EC 1.5.1.3
   dihydrofolate + H+ + NADPH <-> NADP+ + THF  (cytosol)
   Genes: DHFR2 or DHFR
   Evidence: PMID 15153070, 16171773, 1631094, 6882460, 962851

10. MAR04338, EC 3.5.4.9, 6.3.4.3
   ATP + formate + THF -> 10-formyl-THF + ADP + Pi  (cytosol)
   Genes: MTHFD1
   Evidence: PMID 12024029, 16171773, 3053686

11. MAR04336, EC 1.5.1.6
   10-formyl-THF + H2O + NADP+ -> CO2 + H+ + NADPH + THF  (cytosol)
   Genes: ALDH1L2 or ALDH1L1
   Evidence: PMID 10204077, 12065246, 2733692, 3196754 Closed in the default model.

12. MAR08108, EC 6.3.2.17
   4 ATP + 4 glutamate + THF -> 4 ADP + 4 H+ + pentaglutamyl-folate(THF) + 4 Pi  (cytosol)
   Genes: FPGS

13. MAR08109, EC 6.3.2.17
   ATP + glutamate + pentaglutamyl-folate(THF) -> ADP + H+ + hexaglutamyl-folate(THF) + Pi  (cytosol)
   Genes: FPGS

14. MAR08110, EC 6.3.2.17
   ATP + glutamate + hexaglutamyl-folate(THF) -> ADP + H+ + heptaglutamyl-folate(THF) + Pi  (cytosol)
   Genes: FPGS

15. MAR04503, EC 3.5.4.9
   10-formyl-THF + H+ <-> 5,10-methenyl-THF + H2O  (cytosol)
   Genes: MTHFD1
   Evidence: PMID 12937168, 16171773, 3053686

16. MAR03929, EC 4.3.1.4
   5,10-methenyl-THF + NH3 -> 5-formiminotetrahydrofolate + H+  (cytosol)
   Genes: FTCD
   Evidence: PMID 10673422, 10773664, 14697341, 15272307, 7050870 Closed in the default model.

17. MAR07908, EC 6.3.2.17
   10-formyl-THF + 4 ATP + 4 glutamate -> 10-formyl-THF-glu(5) + 4 ADP + 4 H+ + 4 Pi  (cytosol)
   Genes: FPGS Closed in the default model.

18. MAR07910, EC 6.3.2.17
   10-formyl-THF-glu(5) + ATP + glutamate -> 10-formyl-THF-glu(6) + ADP + H+ + Pi  (cytosol)
   Genes: FPGS Closed in the default model.

19. MAR07912, EC 6.3.2.17
   10-formyl-THF-glu(6) + ATP + glutamate -> 10-formyl-THF-glu(7) + ADP + H+ + Pi  (cytosol)
   Genes: FPGS Closed in the default model.

20. MAR04655, EC 1.5.1.3
   folate + NADPH <-> dihydrofolate + NADP+  (cytosol)
   Genes: DHFR2 or DHFR
   Evidence: PMID 15153070, 16171773, 1631094, 4396284, 6882460, 962851

21. MAR08105, EC 6.3.2.17
   4 ATP + dihydrofolate + 4 glutamate -> 4 ADP + 4 H+ + pentaglutamyl-folate(DHF) + 4 Pi  (cytosol)
   Genes: FPGS

22. MAR08106, EC 6.3.2.17
   ATP + glutamate + pentaglutamyl-folate(DHF) -> ADP + H+ + hexaglutamyl-folate(DHF) + Pi  (cytosol)
   Genes: FPGS

23. MAR08107, EC 6.3.2.17
   ATP + glutamate + hexaglutamyl-folate(DHF) -> ADP + H+ + heptaglutamyl-folate(DHF) + Pi  (cytosol)
   Genes: FPGS

24. MAR04656, EC 1.5.1.3
   folate + NADPH -> dihydrofolate + NADP+  (mitochondria)
   Genes: DHFR2 or DHFR
   Evidence: PMID 15153070, 16171773, 1631094, 4396284, 6882460, 962851

25. MAR04335, EC 1.5.1.3
   dihydrofolate + H+ + NADPH <-> NADP+ + THF  (mitochondria)
   Genes: DHFR2 or DHFR
   Evidence: PMID 15153070, 16171773, 1631094, 6882460, 962851

26. MAR03923, EC 1.8.1.4, 2.1.2.10
   glycine + NAD+ + THF -> 5,10-methylene-THF + CO2 + H+ + NADH + NH3  (mitochondria)
   Genes: DLD and GCSH and AMT and GLDC
   Evidence: PMID 7916605

27. MAR04440, EC 1.5.1.15
   5,10-methenyl-THF + NADH <-> 5,10-methylene-THF + NAD+  (mitochondria)
   Genes: MTHFD2 or MTHFD2L
   Evidence: PMID 12024029, 1392622, 16171773, 3258307, 8218174

28. MAR04444, EC 1.5.1.5
   5,10-methenyl-THF + NADPH <-> 5,10-methylene-THF + NADP+  (mitochondria)
   Genes: MTHFD2 or MTHFD1 or MTHFD1L
   Evidence: PMID 12937168, 14597174, 15033905, 16171773, 23838, 3053686, 8218174

29. MAR04340, EC 3.5.4.9, 6.3.4.3
   ATP + formate + THF -> 10-formyl-THF + ADP + Pi  (mitochondria)
   Genes: MTHFD2 or MTHFD1L or MTHFD2L
   Evidence: PMID 12024029, 16171773, 3053686

30. MAR04505, EC 3.5.4.9
   10-formyl-THF + H+ <-> 5,10-methenyl-THF + H2O  (mitochondria)
   Genes: MTHFD2 or MTHFD1L or MTHFD2L
   Evidence: PMID 12937168, 16171773, 3053686

31. MAR04665, EC 2.1.2.10
   5,10-methenyl-THF + H2O -> 5-formyl-THF + H+  (mitochondria)
   Genes: DLD and GCSH and AMT and GLDC
   Evidence: PMID 7916605

32. MAR04666, EC 6.3.3.2
   5-formyl-THF + ATP -> 5,10-methenyl-THF + ADP + Pi  (mitochondria)
   Genes: MTHFS
   Evidence: PMID 12207015, 12764149, 8522195

33. MAR07909, EC 6.3.2.17
   10-formyl-THF + 4 ATP + 4 glutamate -> 10-formyl-THF-glu(5) + 4 ADP + 4 H+ + 4 Pi  (mitochondria)
   Genes: FPGS

34. MAR07911, EC 6.3.2.17
   10-formyl-THF-glu(5) + ATP + glutamate -> 10-formyl-THF-glu(6) + ADP + H+ + Pi  (mitochondria)
   Genes: FPGS

35. MAR07913, EC 6.3.2.17
   10-formyl-THF-glu(6) + ATP + glutamate -> 10-formyl-THF-glu(7) + ADP + H+ + Pi  (mitochondria)
   Genes: FPGS

36. MAR08115, EC 6.3.2.17
   4 ATP + 4 glutamate + THF -> 4 ADP + 4 H+ + pentaglutamyl-folate(THF) + 4 Pi  (mitochondria)
   Genes: FPGS Closed in the default model.

37. MAR08116, EC 6.3.2.17
   ATP + glutamate + pentaglutamyl-folate(THF) -> ADP + H+ + hexaglutamyl-folate(THF) + Pi  (mitochondria)
   Genes: FPGS Closed in the default model.

38. MAR08117, EC 6.3.2.17
   ATP + glutamate + hexaglutamyl-folate(THF) -> ADP + H+ + heptaglutamyl-folate(THF) + Pi  (mitochondria)
   Genes: FPGS Closed in the default model.

39. MAR08112, EC 6.3.2.17
   4 ATP + dihydrofolate + 4 glutamate -> 4 ADP + 4 H+ + pentaglutamyl-folate(DHF) + 4 Pi  (mitochondria)
   Genes: FPGS

40. MAR08113, EC 6.3.2.17
   ATP + glutamate + pentaglutamyl-folate(DHF) -> ADP + H+ + hexaglutamyl-folate(DHF) + Pi  (mitochondria)
   Genes: FPGS

41. MAR08114, EC 6.3.2.17
   ATP + glutamate + hexaglutamyl-folate(DHF) -> ADP + H+ + heptaglutamyl-folate(DHF) + Pi  (mitochondria)
   Genes: FPGS

42. MAR09726, EC 2.1.2.5
   5-formyl-THF + glutamate -> H+ + THF + N-formyl-L-glutamate  (cytosol)
   Genes: FTCD Closed in the default model.

43. MAR07922, EC 3.4.19.9
   10-formyl-THF-glu(7) + H2O -> 10-formyl-THF-glu(6) + glutamate  (extracellular)
   Genes: GGH

44. MAR07921, EC 3.4.19.9
   10-formyl-THF-glu(6) + H2O -> 10-formyl-THF-glu(5) + glutamate  (extracellular)
   Genes: GGH

45. MAR07920, EC 3.4.19.9
   10-formyl-THF-glu(5) + 4 H2O -> 10-formyl-THF + 4 glutamate  (extracellular)
   Genes: GGH

46. MAR07925, EC 3.4.19.9
   10-formyl-THF-glu(7) + H2O -> 10-formyl-THF-glu(6) + glutamate  (lysosome)
   Genes: GGH

47. MAR07919, EC 3.4.19.9
   10-formyl-THF-glu(6) + H2O -> 10-formyl-THF-glu(5) + glutamate  (lysosome)
   Genes: GGH

48. MAR07916, EC 3.4.19.9
   10-formyl-THF-glu(5) + 4 H2O -> 10-formyl-THF + 4 glutamate  (lysosome)
   Genes: GGH

49. MAR08139, EC 3.4.19.9
   H2O + heptaglutamyl-folate(DHF) -> glutamate + hexaglutamyl-folate(DHF)  (extracellular)
   Genes: GGH

50. MAR08135, EC 3.4.19.9
   H2O + hexaglutamyl-folate(DHF) -> glutamate + pentaglutamyl-folate(DHF)  (extracellular)
   Genes: GGH

51. MAR08129, EC 3.4.19.9
   4 H2O + pentaglutamyl-folate(DHF) -> dihydrofolate + 4 glutamate  (extracellular)
   Genes: GGH

52. MAR08140, EC 3.4.19.9
   H2O + heptaglutamyl-folate(DHF) -> glutamate + hexaglutamyl-folate(DHF)  (lysosome)
   Genes: GGH

53. MAR08136, EC 3.4.19.9
   H2O + hexaglutamyl-folate(DHF) -> glutamate + pentaglutamyl-folate(DHF)  (lysosome)
   Genes: GGH

54. MAR08130, EC 3.4.19.9
   4 H2O + pentaglutamyl-folate(DHF) -> dihydrofolate + 4 glutamate  (lysosome)
   Genes: GGH

55. MAR08141, EC 3.4.19.9
   H2O + heptaglutamyl-folate(THF) -> glutamate + hexaglutamyl-folate(THF)  (extracellular)
   Genes: GGH

56. MAR08137, EC 3.4.19.9
   H2O + hexaglutamyl-folate(THF) -> glutamate + pentaglutamyl-folate(THF)  (extracellular)
   Genes: GGH

57. MAR08132, EC 3.4.19.9
   4 H2O + pentaglutamyl-folate(THF) -> 4 glutamate + THF  (extracellular)
   Genes: GGH

58. MAR08142, EC 3.4.19.9
   H2O + heptaglutamyl-folate(THF) -> glutamate + hexaglutamyl-folate(THF)  (lysosome)
   Genes: GGH

59. MAR08138, EC 3.4.19.9
   H2O + hexaglutamyl-folate(THF) -> glutamate + pentaglutamyl-folate(THF)  (lysosome)
   Genes: GGH

60. MAR08133, EC 3.4.19.9
   4 H2O + pentaglutamyl-folate(THF) -> 4 glutamate + THF  (lysosome)
   Genes: GGH

61. MAR08143, EC 6.3.3.2
   5-formyl-THF + ATP -> 5,10-methenyl-THF + ADP + Pi  (cytosol)
   Genes: MTHFS

62. MAR08758, EC 1.5.1.6
   formate + NAD+ -> CO2 + NADH  (cytosol)
   Genes: ALDH1L2 or ALDH1L1 Closed in the default model.